One subsystem of EMBL GEMs Rhizobium rhizosphaerae MH17, a genome-scale metabolic model of Rhizobium rhizosphaerae MH17: 6 reactions and 8 genes.
The model file names no subsystems; reactions are grouped by the subsystem or pathway that their identifiers have in BiGG, VMH, KEGG or MetaCyc, so a group may be only a fragment of its pathway.

reaction | equation | compartment | EC | gene rule | PMID
Isocitrate lyase | Isocitrate => Glyoxylate + Succinate | cytosol | 4.1.3.1 | WP_075635165.1 | -
Malate synthase | Acetyl-CoA + Glyoxylate + H2O => CoA + H+ + L-Malate | cytosol | 2.3.3.9 | WP_075636005.1 | -
Malic enzyme (NADP) | L-Malate + NADP+ => CO2 + NADPH + Pyruvate | cytosol | 1.1.1.40 | WP_075636613.1 or WP_078057853.1 | -
Inorganic diphosphatase | H2O + Diphosphate => H+ + 2 Phosphate | cytosol | 3.6.1.1 | WP_075634221.1 or WP_075635019.1 or WP_078058132.1 | -
Inorganic triphosphatase | H2O + Inorganic triphosphate => H+ + Phosphate + Diphosphate | cytosol | 3.6.1.25 | WP_075635019.1 or WP_078058132.1 | -
Phosphoenolpyruvate carboxykinase | ATP + Oxaloacetate => ADP + CO2 + Phosphoenolpyruvate | cytosol | 4.1.1.49 | WP_075635992.1 | -

Subsystem: Anaplerotic Reactions